Path2Models BMID000000142452: Alanine, aspartate and glutamate metabolism
Organism: Paenibacillus mucilaginosus K02
28 reactions and 37 genes.
The model assigns no subsystems; reactions are grouped by the KEGG pathway of their KEGG reaction, so a group may be only a fragment of its pathway. Arrows are two-way because the pipeline did not curate directions.

1. 5-phosphoribosylamine:diphosphate phospho-alpha-D-ribosyltransferase (glutamate-amidating), EC 2.4.2.14
   H2O + L-glutamine zwitterion + 5-phosphoribosyl diphosphate <=> diphosphate(3-) + 5-phosphonato-D-ribosylaminium(1-) + L-glutamate  (intracellular)
   Genes: B2K_34735
   KEGG R01072

2. hydrogen-carbonate:L-glutamine amido-ligase (ADP-forming, carbamate-phosphorylating), EC 6.3.5.5
   H2O + 2 ATP + L-glutamine zwitterion + bicarbonate <=> 2 H(+) + carbamoyl phosphate(2-) + 2 ADP + L-glutamate + phosphate  (intracellular)
   Genes: B2K_27915 or B2K_27920
   KEGG R00575

3. carbamoyl-phosphate:L-aspartate carbamoyltransferase, EC 2.1.3.2
   H(+) + N-carbamoyl-L-aspartate(2-) + phosphate <=> carbamoyl phosphate(2-) + L-aspartate(1-)  (intracellular)
   Genes: B2K_27930
   KEGG R01397

4. IMP:L-aspartate ligase (GDP-forming), EC 6.3.4.4
   H(+) + IMP(2-) + L-aspartate(1-) + GTP <=> 2 H(+) + GDP(2-) + N(6)-(1,2-dicarboxylatoethyl)-AMP(4-) + phosphate  (intracellular)
   Genes: B2K_16800 or B2K_37620
   KEGG R01135

5. N6-(1,2-dicarboxyethyl)AMP AMP-lyase (fumarate-forming), EC 4.3.2.2
   AMP + fumarate(2-) <=> N(6)-(1,2-dicarboxylatoethyl)-AMP(4-)  (intracellular)
   Genes: B2K_34760
   KEGG R01083

6. L-aspartate:ammonia ligase (AMP-forming), EC 6.3.1.1, 6.3.5.4
   H(+) + diphosphate(3-) + AMP + L-asparagine zwitterion <=> NH4(+) + ATP + L-aspartate(1-)  (intracellular)
   Genes: B2K_06955 or B2K_04290 or B2K_05660 or B2K_10180 or B2K_26160 or B2K_30990
   KEGG R00483

7. L-aspartate:L-glutamine amido-ligase (AMP-forming), EC 6.3.5.4
   H2O + ATP + L-glutamine zwitterion + L-aspartate(1-) <=> H(+) + diphosphate(3-) + AMP + L-asparagine zwitterion + L-glutamate  (intracellular)
   Genes: B2K_04290 or B2K_05660 or B2K_30990 or B2K_06955 or B2K_10180 or B2K_26160 or B2K_02580 or B2K_13830 or B2K_34945
   KEGG R00578

8. L-Asparagine amidohydrolase, EC 3.5.1.1, 3.5.1.38, 3.5.5.4
   NH4(+) + L-aspartate(1-) <=> L-asparagine zwitterion + H2O  (intracellular)
   Genes: B2K_10180 or B2K_26160 or B2K_04290 or B2K_05660 or B2K_06955 or B2K_30990
   KEGG R00485

9. L-Glutamate:NADP+ oxidoreductase (transaminating), EC 1.4.1.13
   H(+) + 2-oxoglutarate + L-glutamine zwitterion + NADPH <=> NADP(+) + 2 L-glutamate  (intracellular)
   Genes: B2K_02580 or B2K_13830 or B2K_34945 or B2K_15195 or B2K_20055 or B2K_35290 or B2K_04290 or B2K_05660 or B2K_30990
   KEGG R00114

10. L-glutamate:NAD+ oxidoreductase (transaminating), EC 1.4.1.14
   H(+) + NADH(2-) + 2-oxoglutarate + L-glutamine zwitterion <=> NAD(+) + 2 L-glutamate  (intracellular)
   Genes: B2K_02580 or B2K_13830 or B2K_34945 or B2K_15195 or B2K_20055 or B2K_35290 or B2K_04290 or B2K_05660 or B2K_30990
   KEGG R00093

11. L-glutamate:NAD+ oxidoreductase (deaminating), EC 1.4.1.2, 1.4.1.3, 1.4.1.4
   H2O + NAD(+) + L-glutamate <=> H(+) + NADH(2-) + NH4(+) + 2-oxoglutarate  (intracellular)
   Genes: B2K_15195 or B2K_35290 or B2K_20055 or B2K_02580 or B2K_13830 or B2K_34945
   KEGG R00243

12. L-Glutamate:NADP+ oxidoreductase (deaminating), EC 1.4.1.13, 1.4.1.2, 1.4.1.3, 1.4.1.4
   H2O + NADP(+) + L-glutamate <=> H(+) + NH4(+) + 2-oxoglutarate + NADPH  (intracellular)
   Genes: B2K_20055 or B2K_02580 or B2K_13830 or B2K_15195 or B2K_34945 or B2K_35290
   KEGG R00248

13. 4-aminobutanoate:2-oxoglutarate aminotransferase, EC 2.6.1.19
   4-oxobutanoate + L-glutamate <=> 4-aminobutanoate + 2-oxoglutarate  (intracellular)
   Genes: B2K_11175 or B2K_35275
   KEGG R01648

14. 4-aminobutyrate transaminase (pyruvate dependent), EC 2.6.1.-, 2.6.1.96
   4-oxobutanoate + L-alanine zwitterion <=> 4-aminobutanoate + pyruvate  (intracellular)
   Genes: B2K_11175 or B2K_35275
   KEGG R10178

15. L-Alanine:NAD+ oxidoreductase (deaminating), EC 1.4.1.1
   H2O + L-alanine zwitterion + NAD(+) <=> H(+) + NADH(2-) + NH4(+) + pyruvate  (intracellular)
   Genes: B2K_14960 or B2K_18080
   KEGG R00396

16. (S)-1-pyrroline-5-carboxylate:NAD+ oxidoreductase, EC 1.5.1.-, 1.5.1.12
   2 H2O + (S)-1-pyrroline-5-carboxylate + NAD(+) <=> H(+) + NADH(2-) + L-glutamate  (intracellular)
   Genes: B2K_36805
   KEGG R00707

17. L-Glutamate:ammonia ligase (ADP-forming), EC 6.3.1.2
   H(+) + L-glutamine zwitterion + ADP + phosphate <=> NH4(+) + ATP + L-glutamate  (intracellular)
   Genes: B2K_15950 or B2K_32205 or B2K_31380
   KEGG R00253

18. L-Glutamine amidohydrolase, EC 1.4.1.13, 1.4.7.1, 3.5.1.2, 3.5.1.38, 4.3.3.6, 6.3.5.4, 6.3.5.5
   H2O + L-glutamine zwitterion <=> NH4(+) + L-glutamate  (intracellular)
   Genes: B2K_31380 or B2K_15950 or B2K_32205
   KEGG R00256

19. (S)-1-pyrroline-5-carboxylate:NADP+ oxidoreductase, EC 1.5.1.12
   2 H2O + (S)-1-pyrroline-5-carboxylate + NADP(+) <=> H(+) + NADPH + L-glutamate  (intracellular)
   Genes: B2K_36805
   KEGG R00708

20. L-glutamine:D-fructose-6-phosphate isomerase (deaminating), EC 2.6.1.16
   L-glutamine zwitterion + beta-D-fructofuranose 6-phosphate(2-) <=> 2-ammonio-2-deoxy-D-glucopyranose 6-phosphate(1-) + L-glutamate  (intracellular)
   Genes: B2K_35395 or B2K_07270 or B2K_33675 or B2K_34255
   KEGG R00768

21. L-Alanine:2-oxoglutarate aminotransferase, EC 2.6.1.2
   pyruvate + L-glutamate <=> 2-oxoglutarate + L-alanine zwitterion  (intracellular)
   Genes: B2K_14960 or B2K_18080
   KEGG R00258

22. L-Alanine:glyoxylate aminotransferase, EC 2.6.1.44
   pyruvate + glycine <=> L-alanine zwitterion + glyoxylate  (intracellular)
   Genes: B2K_14960 or B2K_18080
   KEGG R00369

23. L-alanine:oxaloacetate aminotransferase, EC 2.6.1.12
   pyruvate + L-aspartate(1-) <=> L-alanine zwitterion + oxaloacetate  (intracellular)
   Genes: B2K_14960 or B2K_18080
   KEGG R00400

24. L-Aspartic acid:oxygen oxidoreductase (deaminating), EC 1.4.3.15, 1.4.3.16, 1.4.3.2
   H2O + dioxygen + L-aspartate(1-) <=> NH4(+) + hydrogen peroxide + oxaloacetate  (intracellular)
   Genes: B2K_35910
   KEGG R00357

25. L-Aspartate ammonia-lyase, EC 3.5.1.38, 4.3.1.1
   NH4(+) + fumarate(2-) <=> L-aspartate(1-)  (intracellular)
   Genes: B2K_10195
   KEGG R00490

26. aspartate racemase, EC 5.1.1.13
   D-aspartate(1-) <=> L-aspartate(1-)  (intracellular)
   Genes: B2K_14035
   KEGG R00491

27. L-Citrulline:L-aspartate ligase (AMP-forming), EC 6.3.4.5
   H(+) + diphosphate(3-) + AMP + (N(omega)-L-arginino)succinate(1-) <=> L-citrulline zwitterion + ATP + L-aspartate(1-)  (intracellular)
   Genes: B2K_00630
   KEGG R01954

28. 2-(Nomega-L-arginino)succinate arginine-lyase (fumarate-forming), EC 4.3.2.1
   L-argininium(1+) + fumarate(2-) <=> (N(omega)-L-arginino)succinate(1-)  (intracellular)
   Genes: B2K_00635 or B2K_22555
   KEGG R01086